Benzoxazinoid biosynthesis in Bacillus coagulans (strain 2-6)
Subsystem of Path2Models BMID000000140915, a genome-scale metabolic model of Bacillus coagulans (strain 2-6). It holds 1 reaction and 3 genes.
The model assigns no subsystems; reactions are grouped by the KEGG pathway of their KEGG reaction, so a group may be only a fragment of its pathway. Arrows are two-way because the pipeline did not curate directions.

reaction | equation | compartment | EC | gene rule | PMID
MNXR5141_i: (1S,2R)-1-C-(indol-3-yl)glycerol 3-phosphate D-glyceraldehyde-3-phosphate-lyase | indole + D-glyceraldehyde 3-phosphate <-> (1S,2R)-1-C-(indol-3-yl)glycerol 3-phosphate(2-) | intracellular | 4.1.2.8, 4.2.1.20 | BCO26_2344 or MetaCyc_GHC1_2408_MONOMER or MetaCyc_GHC1_2410_MONOMER | -

Genes: BCO26_2344, MetaCyc_GHC1_2408_MONOMER, MetaCyc_GHC1_2410_MONOMER